Pathway: Thiamine metabolism - Klebsiella pneumoniae subsp. pneumoniae KPR0928
KEGG pathway kpq00730
Organism: Klebsiella pneumoniae subsp. pneumoniae KPR0928 (Prokaryotes > Bacteria > Enterobacteria > Klebsiella)
Derived from the reference map by orthology, which does not show that the pathway is active here.
Class: Metabolism > Metabolism of cofactors and vitamins

Thiamine biosynthesis, prokaryotes, AIR (+ DXP/tyrosine) => TMP/TPP (module M00127, complete in this genome)
(1) Sulfur-carrier protein => Adenylyl-[sulfur-carrier protein]. Sulfur-carrier protein + ATP <=> Adenylyl-[sulfur-carrier protein] + Diphosphate (R07459, EC 2.7.7.73). Catalysed by sulfur carrier protein ThiS adenylyltransferase: KPR0928_01155.
(2) Adenylyl-[sulfur-carrier protein] => Thiocarboxy-[sulfur-carrier protein]. [Enzyme]-S-sulfanylcysteine + Adenylyl-[sulfur-carrier protein] + Reduced acceptor <=> AMP + Thiocarboxy-[sulfur-carrier protein] + [Enzyme]-cysteine + Acceptor (R07461, EC 2.8.1.4). Catalysed by tRNA uracil 4-sulfurtransferase: KPR0928_05505.
(3) New starting compound: L-Tyrosine => Iminoglycine. L-Tyrosine + S-Adenosyl-L-methionine + Reduced acceptor <=> Iminoglycine + 4-Cresol + 5'-Deoxyadenosine + L-Methionine + Acceptor (R10246, EC 4.1.99.19). Catalysed by 2-iminoacetate synthase: thiH (KPR0928_01140).
(4) 1-Deoxy-D-xylulose 5-phosphate + Iminoglycine + Thiocarboxy-[sulfur-carrier protein] => 2-[(2R,5Z)-2-Carboxy-4-methylthiazol-5(2H)-ylidene]ethyl phosphate. 1-Deoxy-D-xylulose 5-phosphate + Iminoglycine + Thiocarboxy-[sulfur-carrier protein] <=> 2-[(2R,5Z)-2-Carboxy-4-methylthiazol-5(2H)-ylidene]ethyl phosphate + Sulfur-carrier protein + 2 H2O (R10247, EC 2.8.1.10). Catalysed by thiazole synthase: KPR0928_01145.
(5) 2-[(2R,5Z)-2-Carboxy-4-methylthiazol-5(2H)-ylidene]ethyl phosphate => 2-(2-Carboxy-4-methylthiazol-5-yl)ethyl phosphate. Reaction R09977. No gene is listed for this step.
(6) New starting compound: Aminoimidazole ribotide => 4-Amino-2-methyl-5-(phosphooxymethyl)pyrimidine. Aminoimidazole ribotide + S-Adenosyl-L-methionine <=> 4-Amino-2-methyl-5-(phosphooxymethyl)pyrimidine + 5'-Deoxyadenosine + L-Methionine + Formate + CO (R03472, EC 4.1.99.17). Catalysed by phosphomethylpyrimidine synthase: KPR0928_01165.
(7) 4-Amino-2-methyl-5-(phosphooxymethyl)pyrimidine => 4-Amino-5-hydroxymethyl-2-methylpyrimidine diphosphate. ATP + 4-Amino-2-methyl-5-(phosphooxymethyl)pyrimidine <=> ADP + 4-Amino-5-hydroxymethyl-2-methylpyrimidine diphosphate (R04509, EC 2.7.4.7). Catalysed by hydroxymethylpyrimidine/phosphomethylpyrimidine kinase: KPR0928_17660.
(8) 4-Amino-5-hydroxymethyl-2-methylpyrimidine diphosphate + 2-(2-Carboxy-4-methylthiazol-5-yl)ethyl phosphate => Thiamin monophosphate. 4-Amino-5-hydroxymethyl-2-methylpyrimidine diphosphate + 2-(2-Carboxy-4-methylthiazol-5-yl)ethyl phosphate <=> Thiamin monophosphate + Diphosphate + CO2 (R10712, EC 2.5.1.3). Catalysed by thiamine-phosphate pyrophosphorylase: KPR0928_01160.
(9) Thiamin monophosphate => Thiamin diphosphate. ATP + Thiamin monophosphate <=> ADP + Thiamin diphosphate (R00617, EC 2.7.4.16). Catalysed by thiamine-monophosphate kinase: KPR0928_05475.

Thiamine salvage pathway, HMP/HET => TMP (module M00899, complete in this genome)
(1) 5-(2-Hydroxyethyl)-4-methylthiazole => 4-Methyl-5-(2-phosphooxyethyl)thiazole. ATP + 5-(2-Hydroxyethyl)-4-methylthiazole <=> ADP + 4-Methyl-5-(2-phosphooxyethyl)thiazole (R04448, EC 2.7.1.50). Catalysed by hydroxyethylthiazole kinase: KPR0928_17665.
(2) New starting compound: 4-Amino-5-hydroxymethyl-2-methylpyrimidine => 4-Amino-2-methyl-5-(phosphooxymethyl)pyrimidine. ATP + 4-Amino-5-hydroxymethyl-2-methylpyrimidine <=> ADP + 4-Amino-2-methyl-5-(phosphooxymethyl)pyrimidine (R03471, EC 2.7.1.49). Catalysed by hydroxymethylpyrimidine/phosphomethylpyrimidine kinase: KPR0928_17660.
(3) 4-Amino-2-methyl-5-(phosphooxymethyl)pyrimidine => 4-Amino-5-hydroxymethyl-2-methylpyrimidine diphosphate. Reaction R04509 (KPR0928_17660), as in step 7 of module M00127.
(4) 4-Amino-5-hydroxymethyl-2-methylpyrimidine diphosphate + 4-Methyl-5-(2-phosphooxyethyl)thiazole => Thiamin monophosphate. 4-Amino-5-hydroxymethyl-2-methylpyrimidine diphosphate + 4-Methyl-5-(2-phosphooxyethyl)thiazole <=> Diphosphate + Thiamin monophosphate (R03223, EC 2.5.1.3). Catalysed by thiamine-phosphate pyrophosphorylase: KPR0928_01160.

Further reactions
* Thiamin monophosphate => Thiamine. Thiamin monophosphate + H2O <=> Thiamine + Orthophosphate (R02135, EC 3.1.3.1, 3.1.3.100). Catalysed by alkaline phosphatase: KPR0928_05255; ribosome biogenesis GTPase / thiamine phosphate phosphatase: KPR0928_02100.
* Thiamin diphosphate => Thiamin monophosphate. Thiamin diphosphate + H2O <=> Thiamin monophosphate + Orthophosphate (R00615, EC 3.6.1.-). Catalysed by ribosome biogenesis GTPase / thiamine phosphate phosphatase: KPR0928_02100.
* Thiamin diphosphate => Thiamin triphosphate. Thiamin diphosphate + ADP <=> Thiamin triphosphate + AMP (R11319, EC 2.7.4.3). Catalysed by adenylate kinase: adk (KPR0928_05920).
* Thiamine => 4-Amino-5-hydroxymethyl-2-methylpyrimidine + 5-(2-Hydroxyethyl)-4-methylthiazole. Thiamine + H2O <=> 4-Amino-5-hydroxymethyl-2-methylpyrimidine + 5-(2-Hydroxyethyl)-4-methylthiazole + H+ (R02133, EC 3.5.99.2). Catalysed by thiaminase (transcriptional activator TenA): KPR0928_13290, KPR0928_13705.
* Thiamine => Thiamin monophosphate. ATP + Thiamine <=> ADP + Thiamin monophosphate (R02134, EC 2.7.1.89). Catalysed by thiamine kinase: thiK (KPR0928_10075).
* 4-Amino-5-aminomethyl-2-methylpyrimidine => 4-Amino-5-hydroxymethyl-2-methylpyrimidine. 4-Amino-5-aminomethyl-2-methylpyrimidine + H2O <=> 4-Amino-5-hydroxymethyl-2-methylpyrimidine + Ammonia (R09993, EC 3.5.99.2). Catalysed by thiaminase (transcriptional activator TenA): KPR0928_13290, KPR0928_13705.
* D-Glyceraldehyde 3-phosphate + Pyruvate => 1-Deoxy-D-xylulose 5-phosphate. Pyruvate + D-Glyceraldehyde 3-phosphate <=> 1-Deoxy-D-xylulose 5-phosphate + CO2 (R05636, EC 2.2.1.7). Catalysed by 1-deoxy-D-xylulose-5-phosphate synthase: KPR0928_05490.
* [Enzyme]-cysteine + L-Cysteine => [Enzyme]-S-sulfanylcysteine. [Enzyme]-cysteine + L-Cysteine <=> [Enzyme]-S-sulfanylcysteine + L-Alanine (R07460, EC 2.8.1.7). Catalysed by cysteine desulfurase: KPR0928_19205.

Compounds on the reference map, across all species
NAD+; Pyridoxal phosphate; Pyruvate; Glycine; Thiamin diphosphate; L-Tyrosine; L-Cysteine; D-Glyceraldehyde 3-phosphate; Thiamine; Thiamin monophosphate; 4-Amino-5-hydroxymethyl-2-methylpyrimidine; Thiamine acetic acid; Thiamin triphosphate; Aminoimidazole ribotide; 5-(2-Hydroxyethyl)-4-methylthiazole; 4-Methyl-5-(2-phosphooxyethyl)thiazole; 4-Amino-2-methyl-5-(phosphooxymethyl)pyrimidine; 4-Amino-5-hydroxymethyl-2-methylpyrimidine diphosphate; Thiamine aldehyde; 1-Deoxy-D-xylulose 5-phosphate; Iminoglycine; Sulfur-carrier protein; [Enzyme]-cysteine; [Enzyme]-S-sulfanylcysteine; Adenylyl-[sulfur-carrier protein]; Thiocarboxy-[sulfur-carrier protein]; N-Formyl-4-amino-5-aminomethyl-2-methylpyrimidine; 2-[(2R,5Z)-2-Carboxy-4-methylthiazol-5(2H)-ylidene]ethyl phosphate; 2-(2-Carboxy-4-methylthiazol-5-yl)ethyl phosphate; 4-Amino-5-aminomethyl-2-methylpyrimidine; ADP-5-ethyl-4-methylthiazole-2-carboxylate

Modules complete in this genome
* Thiamine biosynthesis, prokaryotes, AIR (+ DXP/tyrosine) => TMP/TPP (M00127)
* Thiamine salvage pathway, HMP/HET => TMP (M00899)

Related pathways
* Glycolysis / Gluconeogenesis; Purine metabolism; Glycine, serine and threonine metabolism; Cysteine and methionine metabolism; Phenylalanine, tyrosine and tryptophan biosynthesis; Vitamin B6 metabolism
